Cutibacterium_acnes_KPA171202_SEED_model (Waschina/gapseqEval): Benzoate degradation
Organism: Cutibacterium acnes KPA171202
3 reactions and 1 gene.
The model file names no subsystems; reactions are grouped by the subsystem or pathway that their identifiers have in BiGG, VMH, KEGG or MetaCyc, so a group may be only a fragment of its pathway.

reaction | equation | compartment | EC | gene rule | PMID
rxn11610_c0: rxn11610 | H2O + 4-Carboxy-2-hydroxymuconate semialdehyde ⇌ Formate + H+ + 4-Methylene-2-oxoglutarate | cytosol_0 | 3.7.1.- | fig|267747.46.peg.455 | -
rxn03873_c0: rxn03873 | 2 H2O + 6-Ketoxycyclohex-1-ene-1-carboxyl-CoA ⇌ H+ + 3-Hydroxypimelyl-CoA | cytosol_0 | 3.7.1.-, 3.7.1.21 | fig|267747.46.peg.455 | -
rxn00963_c0: 4 hydroxybenzoate NADPH oxygen oxidoreductase 1 hydroxylating decarboxylating | Quinol + CO2 + NADP + H2O → 2 H+ + NADPH + 4-Hydroxybenzoate + O2 | cytosol_0 | 1.14.13.64 | unknown gene | -